Transport, extracellular in Corynebacterium maris DSM 45190
Subsystem of KBase model GCF_000442645.1, a genome-scale metabolic model of Corynebacterium maris DSM 45190. It holds 3 reactions and 2 genes.
The model file names no subsystems; reactions are grouped by the subsystem or pathway that their identifiers have in BiGG, VMH, KEGG or MetaCyc, so a group may be only a fragment of its pathway.

1. L-lactate reversible transport via proton symport (rxn05602_c0)
   H+ [extracellular space] + L-Lactate [extracellular space] ⇌ H+ [cytosol] + L-Lactate [cytosol]
   Genes: B841_RS10050

2. phosphate transport in/out via three Na+ symporter (rxn05313_c0), EC 2.A.58.-.-
   Phosphate [extracellular space] + 3 Na+ [extracellular space] ⇌ Phosphate [cytosol] + 3 Na+ [cytosol]
   Genes: B841_RS11375

3. calcium transport in/out via proton antiporter (rxn05514_c0), EC 2.A.19.-.-
   Ca2+ [extracellular space] + H+ [cytosol] → Ca2+ [cytosol] + H+ [extracellular space]